PHAs Metabolism in an organism or community that the file does not name
Subsystem of SRR9206146.asm1 (Gibbons-Lab/2021_microbiome_course_data), a genome-scale metabolic model of an organism or community that the file does not name. It holds 95 reactions and 3 genes.
The model file names no subsystems; reactions are grouped by the subsystem or pathway that their identifiers have in BiGG, VMH, KEGG or MetaCyc, so a group may be only a fragment of its pathway.

1. 3 Hydroxyacyl ACPCoA Transacylase
   (R)-3-Hydroxyoctanoyl-[acyl-carrier protein] + Coenzyme A <=> Acyl carrier protein + (R)-Hydroxyoctanoyl-CoA  (cytosol)

2. 3 hydroxyacyl Coa dehydratase   3R  3 hydroxyoctanoyl CoA
   (R)-Hydroxyoctanoyl-CoA <=> H2O + Trans-Oct-2-enoyl-CoA  (cytosol)
   Genes: k141_74_59

3. R hydroxy acyl CoA thioesterase  C80
   (R)-Hydroxyoctanoyl-CoA + H2O => 3 hydroxyoctanoic acid + Coenzyme A + H+  (cytosol)

4. R 3 Hydroxyacid Acyl CoA Synthetase  C80
   3 hydroxyoctanoic acid + ATP + Coenzyme A => (R)-Hydroxyoctanoyl-CoA + AMP + Diphosphate  (cytosol)
   Genes: k141_480_6

5. 3R  3 Hydroxyacyl CoANADP oxidoreductase, EC 1.1.1.36
   3-Oxooctanoyl-CoA + H+ + Nicotinamide adenine dinucleotide phosphate - reduced <=> (R)-Hydroxyoctanoyl-CoA + Nicotinamide adenine dinucleotide phosphate  (cytosol)
   Genes: k141_337_29

6. R 3 Hydroxyacid Acyl CoA Synthetase  C40
   ATP + (R)-3-Hydroxybutanoate + Coenzyme A => (R)-3-Hydroxybutyryl-CoA + AMP + Diphosphate  (cytosol)
   Genes: k141_480_6

7. 3R  3 Hydroxyacyl CoANADP oxidoreductase, EC 1.1.1.36
   3-Oxodecanoyl-CoA + H+ + Nicotinamide adenine dinucleotide phosphate - reduced <=> (R)-Hydroxydecanoyl-CoA + Nicotinamide adenine dinucleotide phosphate  (cytosol)
   Genes: k141_337_29

8. 3 hydroxyacyl Coa dehydratase   3R  3 hydroxydecanoyl CoA
   (R)-Hydroxydecanoyl-CoA <=> Trans-Dec-2-enoyl-CoA + H2O  (cytosol)
   Genes: k141_74_59

9. R hydroxy acyl CoA thioesterase  C100
   (R)-Hydroxydecanoyl-CoA + H2O => 3 hydroxydecanoic acid + Coenzyme A + H+  (cytosol)

10. R 3 Hydroxyacid Acyl CoA Synthetase  C100
   3 hydroxydecanoic acid + ATP + Coenzyme A => (R)-Hydroxydecanoyl-CoA + AMP + Diphosphate  (cytosol)
   Genes: k141_480_6

11. 3R  3 Hydroxyacyl CoANADP oxidoreductase
   3 oxo 4Z decenoyl CoA + H+ + Nicotinamide adenine dinucleotide phosphate - reduced <=> 3 Hydroxy 4Z decenoyl CoA + Nicotinamide adenine dinucleotide phosphate  (cytosol)
   Genes: k141_337_29

12. 3 hydroxyacyl Coa dehydratase   R  3 hydroxy  4Z  decenyl CoA
   3 Hydroxy 4Z decenoyl CoA <=> 2 trans 4 cis decadienoyl CoA + H2O  (cytosol)
   Genes: k141_74_59

13. R hydroxy phenyl acyl CoA thioesterase  C101
   3 Hydroxy 4Z decenoyl CoA + H2O => 3 Hydroxy 4Z decenic acid + Coenzyme A + H+  (cytosol)

14. R 3 Hydroxyacid Acyl CoA Synthetase  C101
   3 Hydroxy 4Z decenic acid + ATP + Coenzyme A => 3 Hydroxy 4Z decenoyl CoA + AMP + Diphosphate  (cytosol)
   Genes: k141_480_6

15. R  Hydroxyacyl CoANADP oxidoreductase
   3-Oxododecanoyl-CoA + H+ + Nicotinamide adenine dinucleotide phosphate - reduced <=> (R)-3-Hydroxydodecanoyl-CoA + Nicotinamide adenine dinucleotide phosphate  (cytosol)
   Genes: k141_337_29

16. 3 hydroxyacyl Coa dehydratase   3R  3 hydroxydodecanoyl CoA
   (R)-3-Hydroxydodecanoyl-CoA <=> Trans-Dodec-2-enoyl-CoA + H2O  (cytosol)
   Genes: k141_74_59

17. R hydroxy acyl CoA thioesterase  C120
   (R)-3-Hydroxydodecanoyl-CoA + H2O => 3 Hydroxydodecanoic acid + Coenzyme A + H+  (cytosol)

18. R 3 Hydroxyacid Acyl CoA Synthetase  C120
   3 Hydroxydodecanoic acid + ATP + Coenzyme A => (R)-3-Hydroxydodecanoyl-CoA + AMP + Diphosphate  (cytosol)
   Genes: k141_480_6

19. R  Hydroxyacyl CoANADP oxidoreductase
   3 oxo 5Z dodedecenyl CoA + H+ + Nicotinamide adenine dinucleotide phosphate - reduced <=> (R)-Hydroxydodecanoyl-5-en-CoA + Nicotinamide adenine dinucleotide phosphate  (cytosol)
   Genes: k141_337_29

20. 3 hydroxyacyl Coa dehydratase   3R  3 hydroxy  5Z  dodedecenyl CoA
   (R)-Hydroxydodecanoyl-5-en-CoA <=> Trans cis dodedeca 2 5 dienoyl CoA + H2O  (cytosol)
   Genes: k141_74_59

21. R hydroxy acyl CoA thioesterase  C121
   (R)-Hydroxydodecanoyl-5-en-CoA + H2O => 3 Hydroxydodecanoic 5 en acid + Coenzyme A + H+  (cytosol)

22. R 3 Hydroxyacid Acyl CoA Synthetase  C121
   3 Hydroxydodecanoic 5 en acid + ATP + Coenzyme A => (R)-Hydroxydodecanoyl-5-en-CoA + AMP + Diphosphate  (cytosol)
   Genes: k141_480_6

23. R  Hydroxyacyl CoANADP oxidoreductase
   3 oxo 6Z dodedecenyl CoA + H+ + Nicotinamide adenine dinucleotide phosphate - reduced <=> 3 hydroxy 6Z dodedecenyl CoA + Nicotinamide adenine dinucleotide phosphate  (cytosol)
   Genes: k141_337_29

24. 3 hydroxyacyl Coa dehydratase   R  3 hydroxy  6Z  dodedecenyl CoA
   3 hydroxy 6Z dodedecenyl CoA <=> Trans cis dodedec 2 6 dienoyl CoA + H2O  (cytosol)
   Genes: k141_74_59

25. R hydroxy acyl CoA thioesterase  C121d6
   3 hydroxy 6Z dodedecenyl CoA + H2O => 3 Hydroxydodecanoic 6 en acid + Coenzyme A + H+  (cytosol)

26. R 3 Hydroxyacid Acyl CoA Synthetase  C121d6
   3 Hydroxydodecanoic 6 en acid + ATP + Coenzyme A => 3 hydroxy 6Z dodedecenyl CoA + AMP + Diphosphate  (cytosol)
   Genes: k141_480_6

27. 3R  3 Hydroxyacyl CoANADP oxidoreductase, EC 1.1.1.36
   3-Oxotetradecanoyl-CoA + H+ + Nicotinamide adenine dinucleotide phosphate - reduced <=> (R)-3-hydroxytetradecanoyl-coa + Nicotinamide adenine dinucleotide phosphate  (cytosol)
   Genes: k141_337_29

28. 3 hydroxyacyl Coa dehydratase   3R  3 hydroxytetradecanoyl CoA
   (R)-3-hydroxytetradecanoyl-coa <=> H2O + Trans-Tetradec-2-enoyl-CoA  (cytosol)
   Genes: k141_74_59

29. R hydroxy acyl CoA thioesterase  C140
   (R)-3-hydroxytetradecanoyl-coa + H2O => 3 Hydroxytetradecanoic acid + Coenzyme A + H+  (cytosol)

30. R 3 Hydroxyacid Acyl CoA Synthetase  C140
   3 Hydroxytetradecanoic acid + ATP + Coenzyme A => (R)-3-hydroxytetradecanoyl-coa + AMP + Diphosphate  (cytosol)
   Genes: k141_480_6

31. R  Hydroxyacyl CoANADP oxidoreductase
   3 oxo 5Z tetradecenyl CoA + H+ + Nicotinamide adenine dinucleotide phosphate - reduced <=> 3 hydroxy 5Z tetradecenyl CoA + Nicotinamide adenine dinucleotide phosphate  (cytosol)
   Genes: k141_337_29

32. 3 hydroxyacyl Coa dehydratase   3R  3 hydroxy  5Z  tetradecenyl CoA
   3 hydroxy 5Z tetradecenyl CoA <=> H2O + Trans cis tetradeca 2 5 dienoyl CoA  (cytosol)
   Genes: k141_74_59

33. R hydroxy acyl CoA thioesterase  C141
   3 hydroxy 5Z tetradecenyl CoA + H2O => 3 hydroxy 5Z tetradecenic acid + Coenzyme A + H+  (cytosol)

34. R 3 Hydroxyacid Acyl CoA Synthetase  C141
   3 hydroxy 5Z tetradecenic acid + ATP + Coenzyme A => 3 hydroxy 5Z tetradecenyl CoA + AMP + Diphosphate  (cytosol)
   Genes: k141_480_6

35. R  Hydroxyacyl CoANADP oxidoreductase
   3 oxo 7Z tetradecenyl CoA + H+ + Nicotinamide adenine dinucleotide phosphate - reduced <=> (R)-3-hydroxy-cis-myristol-7-eoyl-CoA + Nicotinamide adenine dinucleotide phosphate  (cytosol)
   Genes: k141_337_29

36. 3 hydroxyacyl Coa dehydratase   3R  3 hydroxy  7Z  tetradecenyl CoA
   (R)-3-hydroxy-cis-myristol-7-eoyl-CoA <=> H2O + Trans cis tetradeca 2 7 dienoyl CoA  (cytosol)
   Genes: k141_74_59

37. R hydroxy acyl CoA thioesterase  C141
   (R)-3-hydroxy-cis-myristol-7-eoyl-CoA + H2O => 3 hydroxy cis myristol 7 en + Coenzyme A + H+  (cytosol)

38. R 3 Hydroxyacid Acyl CoA Synthetase  C141
   3 hydroxy cis myristol 7 en + ATP + Coenzyme A => (R)-3-hydroxy-cis-myristol-7-eoyl-CoA + AMP + Diphosphate  (cytosol)
   Genes: k141_480_6

39. R  Hydroxyacyl CoANADP oxidoreductase
   3 oxo 5Z 8Z tetradec dienyl CoA + H+ + Nicotinamide adenine dinucleotide phosphate - reduced <=> 3 hydroxy 5Z 8Z tetradecedienyl CoA + Nicotinamide adenine dinucleotide phosphate  (cytosol)
   Genes: k141_337_29

40. 3 hydroxyacyl Coa dehydratase   3R  3 hydroxy 5Z 8Z  tetradecedienyl CoA
   3 hydroxy 5Z 8Z tetradecedienyl CoA <=> H2O + Trans cis cis tetradec 2 5 8 trienoyl CoA  (cytosol)
   Genes: k141_74_59

41. R hydroxy acyl CoA thioesterase  C142
   3 hydroxy 5Z 8Z tetradecedienyl CoA + H2O => 3 hydroxy 5Z 8Z tetradecedienic acid + Coenzyme A + H+  (cytosol)

42. R 3 Hydroxyacid Acyl CoA Synthetase  C142
   3 hydroxy 5Z 8Z tetradecedienic acid + ATP + Coenzyme A => 3 hydroxy 5Z 8Z tetradecedienyl CoA + AMP + Diphosphate  (cytosol)
   Genes: k141_480_6

43. 3R  3 Hydroxyacyl CoANADP oxidoreductase, EC 1.1.1.36
   3-Oxohexanoyl-CoA + H+ + Nicotinamide adenine dinucleotide phosphate - reduced <=> (R)-Hydroxyhexanoyl-CoA + Nicotinamide adenine dinucleotide phosphate  (cytosol)
   Genes: k141_337_29

44. 3 hydroxyacyl Coa dehydratase   3R  3 hydroxyhexanoyl CoA
   (R)-Hydroxyhexanoyl-CoA <=> H2O + Trans-Hex-2-enoyl-CoA  (cytosol)
   Genes: k141_74_59

45. R hydroxy acyl CoA thioesterase  C60
   (R)-Hydroxyhexanoyl-CoA + H2O => 3 hydroxyhexanoic acid + Coenzyme A + H+  (cytosol)

46. R 3 Hydroxyacid Acyl CoA Synthetase  C60
   3 hydroxyhexanoic acid + ATP + Coenzyme A => (R)-Hydroxyhexanoyl-CoA + AMP + Diphosphate  (cytosol)
   Genes: k141_480_6

47. 3R  3 Hydroxyacyl CoANADP oxidoreductase
   3 oxoheptanoyl CoA + H+ + Nicotinamide adenine dinucleotide phosphate - reduced <=> 3 Hydroxyheptanoyl CoA + Nicotinamide adenine dinucleotide phosphate  (cytosol)
   Genes: k141_337_29

48. 3 hydroxyacyl Coa dehydratase   3R  3 hydroxyheptanoyl CoA
   3 Hydroxyheptanoyl CoA <=> H2O + Hep 2 enoyl CoA  (cytosol)
   Genes: k141_74_59

49. R hydroxy acyl CoA thioesterase  C70
   3 Hydroxyheptanoyl CoA + H2O => 3 hydroxyheptanoic acid + Coenzyme A + H+  (cytosol)

50. R 3 Hydroxyacid Acyl CoA Synthetase  C70
   3 hydroxyheptanoic acid + ATP + Coenzyme A => 3 Hydroxyheptanoyl CoA + AMP + Diphosphate  (cytosol)
   Genes: k141_480_6

51. 3R  3 Hydroxyacyl CoANADP oxidoreductase
   3 Oxononanoyl CoA + H+ + Nicotinamide adenine dinucleotide phosphate - reduced <=> 3 Hydroxynonanoyl CoA + Nicotinamide adenine dinucleotide phosphate  (cytosol)
   Genes: k141_337_29

52. 3 hydroxyacyl Coa dehydratase   3R  3 hydroxynonanoyl CoA
   3 Hydroxynonanoyl CoA <=> H2O + Nona 2 enoyl CoA  (cytosol)
   Genes: k141_74_59

53. R hydroxy acyl CoA thioesterase  C90
   3 Hydroxynonanoyl CoA + H2O => 3 hydroxynonanoic acid + Coenzyme A + H+  (cytosol)

54. R 3 Hydroxyacid Acyl CoA Synthetase  C90
   3 hydroxynonanoic acid + ATP + Coenzyme A => 3 Hydroxynonanoyl CoA + AMP + Diphosphate  (cytosol)
   Genes: k141_480_6

55. R  Hydroxyacyl CoANADP oxidoreductase
   3 Oxophenyldecanoyl CoA + H+ + Nicotinamide adenine dinucleotide phosphate - reduced <=> 3 Hydroxyphenyldecanoyl CoA + Nicotinamide adenine dinucleotide phosphate  (cytosol)
   Genes: k141_337_29

56. 3 hydroxyacyl Coa dehydratase   3R  3 hydroxyphenyldecanoyl CoA
   3 Hydroxyphenyldecanoyl CoA <=> H2O + Phenyl deca 2 enoyl CoA  (cytosol)
   Genes: k141_74_59

57. R hydroxy phenyl acyl CoA thioesterase  Phenyl C100
   3 Hydroxyphenyldecanoyl CoA + H2O => 3 Hydroxy 10 phenyldecanoic acid + Coenzyme A + H+  (cytosol)

58. R 3 Hydroxyacid Acyl CoA Synthetase  Phenyl C100
   3 Hydroxy 10 phenyldecanoic acid + ATP + Coenzyme A => 3 Hydroxyphenyldecanoyl CoA + AMP + Diphosphate  (cytosol)
   Genes: k141_480_6

59. R  Hydroxyacyl CoANADP oxidoreductase
   3 Oxophenylbutanoyl CoA + H+ + Nicotinamide adenine dinucleotide phosphate - reduced <=> 3 Hydroxyphenylbutanoyl CoA + Nicotinamide adenine dinucleotide phosphate  (cytosol)
   Genes: k141_337_29

60. 3 hydroxyacyl Coa dehydratase   3R  3 hydroxyphenylbutanoyl CoA
   3 Hydroxyphenylbutanoyl CoA <=> H2O + 4 Phenyl but 2 enoyl CoA  (cytosol)
   Genes: k141_74_59

61. R hydroxy phenyl acyl CoA thioesterase  Phenyl C40
   3 Hydroxyphenylbutanoyl CoA + H2O => 3 Hydroxyphenylbutanoic acid + Coenzyme A + H+  (cytosol)

62. R 3 Hydroxyacid Acyl CoA Synthetase  Phenyl C40
   3 Hydroxyphenylbutanoic acid + ATP + Coenzyme A => 3 Hydroxyphenylbutanoyl CoA + AMP + Diphosphate  (cytosol)
   Genes: k141_480_6

63. R  Hydroxyacyl CoANADP oxidoreductase
   3 Oxophenylpentanoyl CoA + H+ + Nicotinamide adenine dinucleotide phosphate - reduced <=> 3 Hydroxyphenylpentanoyl CoA + Nicotinamide adenine dinucleotide phosphate  (cytosol)
   Genes: k141_337_29

64. 3 hydroxyacyl Coa dehydratase   3R  3 hydroxyphenylpentanoyl CoA
   3 Hydroxyphenylpentanoyl CoA <=> H2O + Phenyl pent 2 enoyl CoA  (cytosol)
   Genes: k141_74_59

65. R hydroxy phenyl acyl CoA thioesterase  Phenyl C50
   3 Hydroxyphenylpentanoyl CoA + H2O => 3 Hydroxy 5 phenylpentanoic acic + Coenzyme A + H+  (cytosol)

66. R 3 Hydroxyacid Acyl CoA Synthetase  Phenyl C50
   3 Hydroxy 5 phenylpentanoic acic + ATP + Coenzyme A => 3 Hydroxyphenylpentanoyl CoA + AMP + Diphosphate  (cytosol)
   Genes: k141_480_6

67. R  Hydroxyacyl CoANADP oxidoreductase
   3 Oxophenylhexanoyl CoA + H+ + Nicotinamide adenine dinucleotide phosphate - reduced <=> 3 Hydroxyphenylhexanoyl CoA + Nicotinamide adenine dinucleotide phosphate  (cytosol)
   Genes: k141_337_29

68. 3 hydroxyacyl Coa dehydratase   3R  3 hydroxyphenylhexanoyl CoA
   3 Hydroxyphenylhexanoyl CoA <=> H2O + Phenyl hexa 2 enoyl CoA  (cytosol)
   Genes: k141_74_59

69. R hydroxy phenyl acyl CoA thioesterase  Phenyl C60
   3 Hydroxyphenylhexanoyl CoA + H2O => 3 Hydroxy 6 phenylhexanoic acid + Coenzyme A + H+  (cytosol)

70. R 3 Hydroxyacid Acyl CoA Synthetase  Phenyl C60
   3 Hydroxy 6 phenylhexanoic acid + ATP + Coenzyme A => 3 Hydroxyphenylhexanoyl CoA + AMP + Diphosphate  (cytosol)
   Genes: k141_480_6

71. R  Hydroxyacyl CoANADP oxidoreductase
   3 Oxophenylheptanoyl CoA + H+ + Nicotinamide adenine dinucleotide phosphate - reduced <=> 3 Hydroxyphenylheptanoyl CoA + Nicotinamide adenine dinucleotide phosphate  (cytosol)
   Genes: k141_337_29

72. 3 hydroxyacyl Coa dehydratase   3R  3 hydroxyphenylheptanoyl CoA
   3 Hydroxyphenylheptanoyl CoA <=> H2O + Phenyl hepta 2 enoyl CoA  (cytosol)
   Genes: k141_74_59

73. R hydroxy phenyl acyl CoA thioesterase  Phenyl C70
   3 Hydroxyphenylheptanoyl CoA + H2O => 3 Hydroxy 7 phenylheptanoic acid + Coenzyme A + H+  (cytosol)

74. R 3 Hydroxyacid Acyl CoA Synthetase  Phenyl C70
   3 Hydroxy 7 phenylheptanoic acid + ATP + Coenzyme A => 3 Hydroxyphenylheptanoyl CoA + AMP + Diphosphate  (cytosol)
   Genes: k141_480_6

75. R  Hydroxyacyl CoANADP oxidoreductase
   3 Oxophenyloctanoyl CoA + H+ + Nicotinamide adenine dinucleotide phosphate - reduced <=> 3 Hydroxyphenyloctanoyl CoA + Nicotinamide adenine dinucleotide phosphate  (cytosol)
   Genes: k141_337_29

76. 3 hydroxyacyl Coa dehydratase   3R  3 hydroxyphenyloctanoyl CoA
   3 Hydroxyphenyloctanoyl CoA <=> H2O + Phenyl octa 2 enoyl CoA  (cytosol)
   Genes: k141_74_59

77. R hydroxy phenyl acyl CoA thioesterase  Phenyl C80
   3 Hydroxyphenyloctanoyl CoA + H2O => 3 Hydroxy 8 phenyloctanoic acid + Coenzyme A + H+  (cytosol)

78. R 3 Hydroxyacid Acyl CoA Synthetase  Phenyl C80
   3 Hydroxy 8 phenyloctanoic acid + ATP + Coenzyme A => 3 Hydroxyphenyloctanoyl CoA + AMP + Diphosphate  (cytosol)
   Genes: k141_480_6

79. R  Hydroxyacyl CoANADP oxidoreductase
   3 Oxophenylnonanoyl CoA + H+ + Nicotinamide adenine dinucleotide phosphate - reduced <=> 3 Hydroxyphenylnonanoyl CoA + Nicotinamide adenine dinucleotide phosphate  (cytosol)
   Genes: k141_337_29

80. 3 hydroxyacyl Coa dehydratase   3R  3 hydroxyphenylnonanoyl CoA
   3 Hydroxyphenylnonanoyl CoA <=> H2O + Phenyl nona 2 enoyl CoA  (cytosol)
   Genes: k141_74_59

81. R hydroxy phenyl acyl CoA thioesterase  Phenyl C90
   3 Hydroxyphenylnonanoyl CoA + H2O => 3 Hydroxy 9 phenylnonanoic acid + Coenzyme A + H+  (cytosol)

82. R 3 Hydroxyacid Acyl CoA Synthetase  Phenyl C90
   3 Hydroxy 9 phenylnonanoic acid + ATP + Coenzyme A => 3 Hydroxyphenylnonanoyl CoA + AMP + Diphosphate  (cytosol)
   Genes: k141_480_6

83. R  Hydroxyacyl CoANADP oxidoreductase
   3 Oxo 6 acetylthiohexanoyl CoA + H+ + Nicotinamide adenine dinucleotide phosphate - reduced <=> 3 Hydroxy 6 acetylthiohexanoyl CoA + Nicotinamide adenine dinucleotide phosphate  (cytosol)
   Genes: k141_337_29

84. 3 hydroxyacyl Coa dehydratase   3R  3 hydroxy 6 acetylthiohexanoyl CoA
   3 Hydroxy 6 acetylthiohexanoyl CoA <=> 6 acetylthiohex 2 enoyl CoA + H2O  (cytosol)
   Genes: k141_74_59

85. R hydroxy acetylthio acyl CoA thioesterase  Acetylthio C60
   3 Hydroxy 6 acetylthiohexanoyl CoA + H2O => 3 Hydroxy 6acetylthiohexanoic acid + Coenzyme A + H+  (cytosol)

86. R 3 Hydroxyacid Acyl CoA Synthetase  Acetylthio C60
   3 Hydroxy 6acetylthiohexanoic acid + ATP + Coenzyme A => 3 Hydroxy 6 acetylthiohexanoyl CoA + AMP + Diphosphate  (cytosol)
   Genes: k141_480_6

87. R 3 Hydroxyacid Acyl CoA Synthetase  C160
   3 Hydroxyhexadecanoic acid + ATP + Coenzyme A => 3 Hydroxyhexadecanoyl CoA + AMP + Diphosphate  (cytosol)
   Genes: k141_480_6

88. 3 hydroxyacyl Coa dehydratase   3R  3 hydroxyhexadecanoyl CoA
   3 Hydroxyhexadecanoyl CoA <=> H2O + Trans-Hexadec-2-enoyl-CoA  (cytosol)
   Genes: k141_74_59

89. R hydroxy acyl CoA thioesterase  C160
   3 Hydroxyhexadecanoyl CoA + H2O => 3 Hydroxyhexadecanoic acid + Coenzyme A + H+  (cytosol)

90. R 3 Hydroxyacid Acyl CoA Synthetase  C50
   3 Hydroxypentanoic acid + ATP + Coenzyme A => 3 Hydroxpypentoyl CoA + AMP + Diphosphate  (cytosol)
   Genes: k141_480_6

91. 3 hydroxyacyl Coa dehydratase   3R  3 hydroxypentanoyl CoA
   3 Hydroxpypentoyl CoA <=> H2O + Pent-2-enoyl-CoA  (cytosol)
   Genes: k141_74_59

92. R hydroxy acyl CoA thioesterase  C50
   3 Hydroxpypentoyl CoA + H2O => 3 Hydroxypentanoic acid + Coenzyme A + H+  (cytosol)

93. R 3 Hydroxyacid Acyl CoA Synthetase  Acetylthio C40
   3 Hydroxy 4 acetylthiobutanoic acid + ATP + Coenzyme A => 3 Hydroxy 4 acetylthiobutanyl CoA + AMP + Diphosphate  (cytosol)
   Genes: k141_480_6

94. 3 hydroxyacyl Coa dehydratase   3R  3 hydroxy 4 acetylthiobutanoyl CoA
   3 Hydroxy 4 acetylthiobutanyl CoA <=> 4 acetylthiobut 2 enoyl CoA + H2O  (cytosol)
   Genes: k141_74_59

95. R hydroxy acetylthio acyl CoA thioesterase  Acetylthio C40
   3 Hydroxy 4 acetylthiobutanyl CoA + H2O => 3 Hydroxy 4 acetylthiobutanoic acid + Coenzyme A + H+  (cytosol)